MetaCyc:L-leucine degradation I in an organism or community that the file does not name
Subsystem of Model Exported from COBRA Toolbox (emilpaulitz/PCM), a genome-scale metabolic model of an organism or community that the file does not name. It holds 4 reactions and 14 genes.

1. L-Leucine:2-oxoglutarate aminotransferase, EC 2.6.1.42
   alpha-Ketoglutarate, 2-Oxoglutarate + L-Leucine <-> Glutamate + 4-Methyl-2-oxopentanoate  (chloroplast)
   Genes: LOC125202709

2. 4-methyl-2-oxopentanoate:NAD+ oxidoreductase (CoA-mehtylpropanoylating), EC 1.2.1.25
   NAD+ + CoA + 4-Methyl-2-oxopentanoate -> NADH + CO2, carbon dioxide + 3-Methylbutanoyl-CoA  (chloroplast)
   Genes: Potri.T029700 or Potri.010G011300 or Potri.005G185400 or Potri.008G219650 or Potri.008G219700 or Potri.005G064000 or Potri.008G100800
   Note: Evidence and GPR from Uniprot or BRENDA

3. (S)-3-hydroxy-3-methylglutaryl-CoA hydro-lyase (trans-3-methylglutaconyl-CoA-forming), EC 4.2.1.18
   (S)-3-Hydroxy-3-methylglutaryl-CoA -> H2O, water + 3-Methylglutaconyl-CoA  (chloroplast)
   Genes: Potri.001G153300 or Potri.003G080800
   Note: Evidence and GPR from Uniprot or BRENDA

4. (S)-3-hydroxy-3-methylglutaryl-CoA acetoacetate-lyase (acetyl-CoA-forming), EC 4.1.3.4
   (S)-3-Hydroxy-3-methylglutaryl-CoA -> [FA0705] CoA 2:0 [Acetyl coenzyme A] + 4 H+, proton + Acetoacetate  (chloroplast)
   Genes: Potri.001G274100 or Potri.009G068600 or Potri.006G036800 or Potri.016G035100
   Note: Evidence and GPR from Uniprot or BRENDA

Genes: LOC125202709, Potri.001G153300, Potri.003G080800, Potri.001G274100, Potri.009G068600, Potri.006G036800, Potri.016G035100, Potri.T029700, Potri.010G011300, Potri.005G185400, Potri.008G219650, Potri.008G219700, Potri.005G064000, Potri.008G100800